# RNA polymerase - Chlamydia trachomatis L2b/8200/07
KEGG pathway ctlq03020
Organism: Chlamydia trachomatis L2b/8200/07 (Prokaryotes > Bacteria > Chlamydiota > Chlamydia)
Projected from a reference pathway through KEGG orthologs, so not all of it need apply to this organism.
Class: Genetic Information Processing > Transcription

Genes
- L2B8200_00320: DNA-directed RNA polymerase subunit beta [K03043; EC 2.7.7.6]
- L2B8200_00319: DNA-directed RNA polymerase subunit beta' [K03046; EC 2.7.7.6]
- L2B8200_00533: DNA-directed RNA polymerase subunit alpha [K03040; EC 2.7.7.6]
